Threonine and Lysine Metabolism in an organism or community that the file does not name
Subsystem of lane121s003958_shovill (franciscozorrilla/soil_auxo), a genome-scale metabolic model of an organism or community that the file does not name. It holds 11 reactions and 15 genes.
The model file names no subsystems; reactions are grouped by the subsystem or pathway that their identifiers have in BiGG, VMH, KEGG or MetaCyc, so a group may be only a fragment of its pathway.

- Aminoacetone + H+ + NADH ⇌ 1-Aminopropan-2-ol + NAD+ in the cytosol. Aminopropanol dehydrogenase reversible (EC 1.1.1.75, 2.3.1.37), encoded by contig00002_73. Rhea 16517, 16518; KEGG R03759; MetaNetX MNXR95894.
- L-Aspartate + ATP ⇌ 4-Phospho-L-aspartate + ADP in the cytosol. Aspartate kinase (EC 2.7.2.4), encoded by contig00001_160 or contig00002_264. Rhea 23776, 23777; KEGG R00480; MetaNetX MNXR96085.
- L-Aspartate 4-semialdehyde + NADP+ + Phosphate ⇌ 4-Phospho-L-aspartate + H+ + NADPH in the cytosol. Aspartate-semialdehyde dehydrogenase (EC 1.2.1.11), encoded by contig00001_161. Rhea 24284, 24285; KEGG R02291; MetaNetX MNXR96039.
- LL-2,6-Diaminoheptanedioate ⇌ Meso-2,6-Diaminoheptanedioate in the cytosol. Diaminopimelate epimerase (EC 5.1.1.7), encoded by contig00002_196. Rhea 15393, 15394; KEGG R02735; MetaNetX MNXR97143.
- Meso-2,6-Diaminoheptanedioate + H+ → CO2 + L-Lysine in the cytosol. Diaminopimelate decarboxylase (EC 4.1.1.20), encoded by contig00002_320 or contig00004_123. Rhea 15101, 15102; KEGG R00451; MetaNetX MNXR97141.
- H+ + L-Lysine → 1,5-Diaminopentane + CO2 in the cytosol. Lysine decarboxylase (EC 4.1.1.18), encoded by contig00019_5. Rhea 22352, 22353; KEGG R00462; MetaNetX MNXR101256.
- L-Homoserine + NADP+ ⇌ L-Aspartate 4-semialdehyde + H+ + NADPH in the cytosol. Homoserine dehydrogenase (NADPH) (EC 1.1.1.3), encoded by contig00004_5. Rhea 15761, 15762; KEGG R01775; MetaNetX MNXR100734.
- L-Aspartate 4-semialdehyde + Pyruvate → 2,3-Dihydrodipicolinate + 2 H2O + H+ in the cytosol. Dihydrodipicolinate synthase, encoded by contig00001_159 or contig00003_414 or contig00030_17. Rhea 14845, 14846; MetaNetX MNXR125801.
- 2,3-Dihydrodipicolinate + H+ + NADPH → NADP+ + 2,3,4,5-Tetrahydrodipicolinate in the cytosol. Dihydrodipicolinate reductase (NADPH) (EC 1.3.1.26), encoded by contig00002_399. MetaNetX MNXR134418.
- ATP + L-Homoserine → ADP + H+ + O-Phospho-L-homoserine in the cytosol. Homoserine kinase (EC 2.7.1.39), encoded by contig00004_4. Rhea 13985, 13986; KEGG R01771; MetaNetX MNXR100737.
- H2O + O-Phospho-L-homoserine → Phosphate + L-Threonine in the cytosol. Threonine synthase (EC 4.2.3.1), encoded by contig00008_53. Rhea 10840, 10841; KEGG R01466; MetaNetX MNXR104846.

Genes: contig00002_73, contig00001_161, contig00001_160, contig00002_264, contig00002_320, contig00004_123, contig00002_196, contig00002_399, contig00001_159, contig00003_414, contig00030_17, contig00004_5, contig00004_4, contig00019_5, contig00008_53